Starch and sucrose metabolism - Acetobacter pasteurianus IFO 3283-26
KEGG pathway apx00500
Organism: Acetobacter pasteurianus IFO 3283-26 (Prokaryotes > Bacteria > Alphaproteobacteria > Acetobacter)
The steps and any description are KEGG's general ones. This genome's genes are matched to them by orthology.
Only part of this genome's gene assignments is listed here.
Class: Metabolism > Carbohydrate metabolism

[Trehalose biosynthesis, D-glucose-1P => trehalose (module M00565, partly present)]
1) D-Glucose 1-phosphate => ADP-glucose. Reaction R00948.
2) ADP-glucose => Amylose. ADP-glucose + Amylose <=> ADP + Amylose (R02421, EC 2.4.1.21). Catalysed by starch synthase: APA26_20820.
3) Amylose <=> Starch (R02110, EC 2.4.1.18). Catalysed by 1,4-alpha-glucan branching enzyme: APA26_20810.
4) Starch => Maltodextrin. Starch + n H2O <=> (n+1) Maltodextrin (R11261, EC 3.2.1.68). Catalysed by isoamylase: glgX (APA26_20830).
5) Maltodextrin <=> 1-alpha-D-[(1->4)-alpha-D-Glucosyl](n-1)-alpha-D-glucopyranoside (R01824, EC 5.4.99.15). Catalysed by (1->4)-alpha-D-glucan 1-alpha-D-glucosylmutase: APA26_20790.
6) 1-alpha-D-[(1->4)-alpha-D-Glucosyl](n-1)-alpha-D-glucopyranoside => alpha,alpha-Trehalose. 1-alpha-D-[(1->4)-alpha-D-Glucosyl](n-1)-alpha-D-glucopyranoside + H2O <=> alpha,alpha-Trehalose + Maltodextrin (R11256, EC 3.2.1.141). Catalysed by maltooligosyltrehalose trehalohydrolase: APA26_20800.

[Further reactions]
  D-Glucose 1-phosphate => UDP-glucose. UTP + D-Glucose 1-phosphate <=> Diphosphate + UDP-glucose (R00289, EC 2.7.7.9). Catalysed by UTP--glucose-1-phosphate uridylyltransferase: APA26_11170.
  D-Glucose 1-phosphate <=> D-Glucose 6-phosphate (R08639, EC 5.4.2.2). Catalysed by phosphoglucomutase: APA26_15810.
  alpha,alpha-Trehalose => D-Glucose. alpha,alpha-Trehalose + H2O <=> 2 D-Glucose (R00010, EC 3.2.1.28). Catalysed by alpha,alpha-trehalase: APA26_12690.
  D-Glucose 6-phosphate <=> D-Fructose 6-phosphate (R00771, EC 5.3.1.9). Catalysed by transaldolase / glucose-6-phosphate isomerase: APA26_23120.
  UDP-glucose + D-Glucose 6-phosphate => alpha,alpha'-Trehalose 6-phosphate. UDP-glucose + alpha-D-Glucose 6-phosphate <=> UDP + alpha,alpha'-Trehalose 6-phosphate (R02737, EC 2.4.1.15). Catalysed by trehalose 6-phosphate synthase: APA26_02340.
  alpha,alpha'-Trehalose 6-phosphate => alpha,alpha-Trehalose. alpha,alpha'-Trehalose 6-phosphate + H2O <=> alpha,alpha-Trehalose + Orthophosphate (R02778, EC 3.1.3.12). Catalysed by trehalose 6-phosphate phosphatase: APA26_02330.
  D-Fructose => D-Fructose 6-phosphate. ATP + D-Fructose <=> ADP + D-Fructose 6-phosphate (R00760, EC 2.7.1.4). Catalysed by fructokinase: APA26_14900.
